One subsystem of Model Exported from COBRA Toolbox (emilpaulitz/PCM), a genome-scale metabolic model of Arabidopsis thaliana: 11 reactions and 4 genes.

- (1R,6R)-6-Hydroxy-2-succinylcyclohexa-2,4-diene-1-carboxylate -> H2O, water + 2-Succinylbenzoate in the chloroplast. (1R,6R)-6-hydroxy-2-succinylcyclohexa-2,4-diene-1-carboxylate hydrolyase (2-succinylbenzoate-forming) (EC 4.2.1.113), encoded by At1g68890/At1g68900. Imported from aragem model, gpr from Uniprot
- O2, oxygen + 2 1,4-Dihydroxy-2-naphthoate <-> 2 H2O, water + 2 2-Carboxy-1,4-naphthoquinone in the chloroplast. R12254, encoded by unknown gene. Modified to account for stoichiometry; Mechanism unknown
- H2O, water + 1,4-Dihydroxy-2-naphthoyl-CoA <-> CoA + 4 H+, proton + 1,4-Dihydroxy-2-naphthoate in the chloroplast. 1,4-dihydroxy-2-naphthoyl-CoA hydrolase (EC 3.1.2.28), encoded by unknown gene.
- alpha-Ketoglutarate, 2-Oxoglutarate + 2 H+, proton + Isochorismate -> CO2, carbon dioxide + 2-Succinyl-5-enolpyruvyl-6-hydroxy-3-cyclohexene-1-carboxylate in the chloroplast. 2-succinyl-5-enolpyruvyl-6-hydroxy-3-cyclohexene-1-carboxylate synthase (EC 2.2.1.9), encoded by At1g68890/At1g68900. Imported from aragem model, gpr from Uniprot
- 2-Succinyl-5-enolpyruvyl-6-hydroxy-3-cyclohexene-1-carboxylate -> Pyruvate + H+, proton + (1R,6R)-6-Hydroxy-2-succinylcyclohexa-2,4-diene-1-carboxylate in the chloroplast. 2-succinyl-6-hydroxy-2,4-cyclohexadiene-1-carboxylate synthase (EC 4.2.99.20), encoded by At1g68890/At1g68900. Imported from aragem model, gpr from Uniprot
- Adenosine 5-triphosphate + CoA + 3 H+, proton + 2-Succinylbenzoate -> Diphosphate, Pyrophosphate + Adenosine 5-monophosphate + 2-Succinylbenzoyl-CoA in the chloroplast. O-succinylbenzoate:CoA ligase (AMP-forming) (EC 6.2.1.26), encoded by AAE14 [At1g30520]. Imported from aragem model, gpr from Uniprot
- 2-Succinylbenzoyl-CoA -> H2O, water + 1,4-Dihydroxy-2-naphthoyl-CoA in the chloroplast. 4-(2-carboxyphenyl)-4-oxobutanoyl-CoA dehydratase (cyclizing) (EC 4.1.3.36), encoded by GRMZM2G060156_T01.CDS or GRMZM2G060156_T02.CDS. Evidence and GPR from Uniprot or BRENDA
- NADPH + H+, proton + Oxidized dithiothreitol -> NADP+ + Dithiothreitol in the chloroplast. dithiothreitol reductase; mechanism unknown; required forphylloquinone biosynthesis, no gene assigned.
- Vitamin K1 epoxide + Dithiothreitol -> H2O, water + Phylloquinone + Oxidized dithiothreitol in the chloroplast. phylloquinone:oxidized-dithiothreitol oxidoreductase (EC 1.17.4.4), encoded by unknown gene.
- O2, oxygen + CO2, carbon dioxide + Phylloquinol + Gla protein precursor -> H2O, water + Vitamin K1 epoxide + Gla protein in the chloroplast. peptidyl-glutamate 4-carboxylase (2-methyl-3-phytyl-1,4-naphthoquinone-epoxidizing) (EC 4.1.1.90), encoded by unknown gene.
- Gla protein -> CO2, carbon dioxide + Gla protein precursor in the chloroplast. recycling of Gla protein precursor; mechanism unknown; required for phylloquinone biosynthesis, no gene assigned.

Subsystem: Phylloquinone biosynthesis